Degradation of aromatic compounds - Pyrobaculum calidifontis
KEGG pathway pcl01220
Organism: Pyrobaculum calidifontis (Prokaryotes > Archaea > Thermoproteota > Pyrobaculum)
Derived from the reference map by orthology, which does not show that the pathway is active here.
Class: Pathway map

Microorganisms are known to be capable of degrading diverse chemical substances including man-made chemicals in the environment that are mostly aromatic compounds. This diagram illustrates combination patterns of reaction modules for biodegradation of aromatic compounds, consisting of three main types of ring dihydroxylation modules, followed by meta- or ortho-cleavage modules, together with an optional preprocessing module for converting methyl group to carboxyl group on the aromatic ring.

Reactions
* Phenol => 4-Hydroxybenzoate. 4-Hydroxybenzoate <=> Phenol + CO2 (R01238, EC 4.1.1.61). Catalysed by flavin prenyltransferase: Pcal_0810.
* 1-Hydroxymethylnaphthalene => 1-Naphthaldehyde. 1-Hydroxymethylnaphthalene + NAD+ <=> 1-Naphthaldehyde + NADH + H+ (R06917, EC 1.1.1.1). Catalysed by alcohol dehydrogenase, propanol-preferring: Pcal_1311.
* (2-Naphthyl)methanol => 2-Naphthaldehyde. (2-Naphthyl)methanol + NAD+ <=> 2-Naphthaldehyde + NADH + H+ (R06927, EC 1.1.1.1). Catalysed by alcohol dehydrogenase, propanol-preferring: Pcal_1311.
